Alanine and aspartate metabolism in Streptococcus agalactiae GB00640
Subsystem of AGORA2 Streptococcus agalactiae GB00640, a genome-scale metabolic model of Streptococcus agalactiae GB00640, version 2.01. It holds 8 reactions and 8 genes.

reaction | equation | compartment | EC | gene rule | PMID
Alanine Racemase | L-alanine ⇌ D-alanine | cytosol | 5.1.1.1 | 1154925.3.512.peg | -
D-alanine--D-alanine ligase (EC 6.3.2.4) | 2 D-alanine + ATP → ADP + D-Alanyl-D-alanine + proton + hydrogenphosphate | cytosol | 6.3.2.4 | - | -
N-Acetyl-L-Aspartate Amidohydrolase | N-acetyl-L-aspartate(2-) + Water → Acetate + L-aspartate | cytosol | 3.5.1.15 | SAG0334_RS118450 | -
argininosuccinate synthase, reversible | L-aspartate + ATP + L-citrulline ⇌ AMP + N(omega)-(L-Arginino)succinate + proton + Diphosphate | cytosol | 6.3.4.5 | 1154925.3.649_23.peg | -
Argininosuccinate Lyase | N(omega)-(L-Arginino)succinate ⇌ L-arginine + Fumarate | cytosol | 4.3.2.1 | 1154925.3.648_26.peg or 1154925.3.871_25.peg | -
asparagine synthetase | L-aspartate + ATP + Ammonium → AMP + L-asparagine + proton + Diphosphate | cytosol | 6.3.1.1 | 1154925.3.1045.peg | -
L-Asparagine Amidohydrolase / Cyanoamino Acid Metabolism / Nitrogen Metabolism Ec:3.5.1.1 Ec:3.5.1.38 | L-asparagine + Water → L-aspartate + Ammonium | cytosol | 3.5.1.38 | 1154925.3.507_15.peg | -
Aspartate Transaminase | 2-Oxoglutarate + L-aspartate ⇌ L-glutamate + Oxaloacetate | cytosol | 2.6.1.1 | 1154925.3.1174.peg | -

Genes: 1154925.3.512.peg, 1154925.3.648_26.peg, 1154925.3.871_25.peg, 1154925.3.649_23.peg, 1154925.3.1045.peg, 1154925.3.1174.peg, SAG0334_RS118450, 1154925.3.507_15.peg